Glutathione metabolism in Spirosoma linguale (strain ATCC 33905 / DSM 74 / LMG 10896)
Subsystem of Path2Models BMID000000141230, a genome-scale metabolic model of Spirosoma linguale (strain ATCC 33905 / DSM 74 / LMG 10896). It holds 22 reactions and 29 genes.
The model assigns no subsystems; reactions are grouped by the KEGG pathway of their KEGG reaction, so a group may be only a fragment of its pathway. Arrows are two-way because the pipeline did not curate directions.

1. 6-phospho-D-gluconate:NADP+ 2-oxidoreductase (decarboxylating) (MNXR2793_i), EC 1.1.1.-, 1.1.1.44
   CO(2) + D-ribulose 5-phosphate(2-) + NADPH <-> 6-phosphonatooxy-D-gluconate + NADP(+)  (intracellular)
   Genes: Slin_4083 or Slin_6630 or MetaCyc_GHKB_4054_MONOMER or MetaCyc_GHKB_4114_MONOMER or MetaCyc_GHKB_6689_MONOMER

2. 6-phospho-D-gluconate:NADP+ 2-oxidoreductase (MNXR4191_i), EC 1.1.1.43
   H(+) + 6-phospho-2-dehydro-D-gluconate(3-) + NADPH <-> 6-phosphonatooxy-D-gluconate + NADP(+)  (intracellular)
   Genes: MetaCyc_GHKB_5508_MONOMER

3. D-glucose-6-phosphate:NADP+ 1-oxidoreductase (MNXR2456_i), EC 1.1.1.49
   H(+) + 6-O-phosphono-D-glucono-1,5-lactone + NADPH <-> NADP(+) + beta-D-glucose 6-phosphate(2-)  (intracellular)
   Genes: Slin_2700 or MetaCyc_GHKB_2722_MONOMER

4. Isocitrate:NADP+ oxidoreductase (decarboxylating) (MNXR31729_i), EC 1.1.1.42
   CO(2) + 2-oxoglutarate + NADPH <-> NADP(+) + isocitrate(3-)  (intracellular)
   Genes: Slin_3335 or Slin_4767

5. glutathione:NADP+ oxidoreductase (MNXR2826_i), EC 1.6.4.2, 1.8.1.7
   H(+) + glutathione disulfide(2-) + NADPH <-> NADP(+) + 2 glutathione  (intracellular)
   Genes: Slin_1435

6. glutathione:hydrogen-peroxide oxidoreductase (MNXR2828_i), EC 1.11.1.9
   hydrogen peroxide + 2 glutathione <-> glutathione disulfide(2-) + 2 H2O  (intracellular)
   Genes: Slin_0040

7. glutathione gamma-glutamylaminopeptidase (MNXR31648_i), EC 2.3.2.2, 3.4.11.4, 3.4.19.13
   H2O + glutathione <-> L-cysteinylglycine + L-glutamate  (intracellular)
   Genes: Slin_2683 or Slin_3343 or Slin_4652

8. L-cysteinylglycine dipeptidase (MNXR718_i), EC 3.4.11.1, 3.4.11.2, 3.4.11.23, 3.4.13.-, 3.4.13.18, 3.4.13.3
   H2O + L-cysteinylglycine <-> glycine + L-cysteine zwitterion  (intracellular)
   Genes: Slin_0576 or Slin_4525 or MetaCyc_GHKB_4561_MONOMER

9. L-glutamate:L-cysteine gamma-ligase (ADP-forming) (MNXR32879_i), EC 6.3.2.2
   H(+) + L-gamma-glutamyl-L-cysteinate(1-) + ADP + phosphate <-> ATP + L-cysteine zwitterion + L-glutamate  (intracellular)
   Genes: MetaCyc_GHKB_1321_MONOMER

10. (5-Glutamyl)-peptide:amino-acid 5-glutamyltransferase (MNXR48635_i), EC 2.3.2.2
   H2O + R-S-Glutathione <-> H(+) + R-S-Cysteinylglycine + L-glutamate  (intracellular)
   Genes: Slin_2683 or Slin_3343 or Slin_4652

11. R04951 (MNXR15854_i), EC 3.4.11.1, 3.4.11.2, 3.4.11.23, 3.4.13.-
   H2O + R-S-Cysteinylglycine <-> S-alkyl-L-cysteine + glycine  (intracellular)
   Genes: Slin_0576 or Slin_4525

12. gamma-L-glutamyl-L-cysteine:glycine ligase (ADP-forming) (MNXR2832_i), EC 6.3.2.3
   H(+) + glutathione + ADP + phosphate <-> glycine + ATP + L-gamma-glutamyl-L-cysteinate(1-)  (intracellular)

13. 5-oxo-L-proline amidohydrolase (ATP-hydrolysing) (MNXR33124_i), EC 3.5.2.9
   2 H2O + ATP + 5-oxo-L-prolinate <-> H(+) + ADP + L-glutamate + phosphate  (intracellular)
   Genes: Slin_0738 or MetaCyc_GHKB_740_MONOMER

14. glutathione:L-amino-acid 5-glutamyltransferase (MNXR54737_i), EC 2.3.2.2
   H(+) + an L-amino acid + glutathione <-> 5-L-glutamyl amino acid + L-cysteinylglycine  (intracellular)
   Genes: Slin_2683 or Slin_3343 or Slin_4652 or MetaCyc_GHKB_2705_MONOMER or MetaCyc_GHKB_3368_MONOMER or MetaCyc_GHKB_4688_MONOMER

15. (5-L-Glutamyl)-L-amino-acid 5-glutamyltransferase (cyclizing) (MNXR54280_i), EC 2.3.2.4
   H(+) + an L-amino acid + 5-oxo-L-prolinate <-> 5-L-glutamyl amino acid  (intracellular)

16. gamma-L-glutamyl-L-cysteinyl-glycine:spermidine ligase (ADP-forming) (MNXR2823_i), EC 6.3.1.8, 6.3.1.9
   H(+) + glutathionylspermidinium(2+) + ADP + phosphate <-> spermidine(3+) + ATP + glutathione  (intracellular)
   Genes: Slin_5050 or MetaCyc_GHKB_5087_MONOMER

17. gamma-L-glutamyl-L-cysteinyl-glycine:spermidine amidase (MNXR2822_i), EC 3.5.1.-, 3.5.1.78
   spermidine(3+) + glutathione <-> glutathionylspermidinium(2+) + H2O  (intracellular)
   Genes: Slin_5050

18. S-adenosylmethioninamine:spermidine 3-aminopropyltransferase (MNXR4895_i), EC 2.5.1.16, 2.5.1.22
   H(+) + 5'-S-methyl-5'-thioadenosine + spermine(4+) <-> spermidine(3+) + S-adenosylmethioninaminium  (intracellular)
   Genes: MetaCyc_GHKB_5652_MONOMER

19. trypanathione:NADP+ oxidoreductase (MNXR15452_i), EC 1.8.1.12
   H(+) + trypanothione disulfide(1+) + NADPH <-> trypanothione(1+) + NADP(+)  (intracellular)
   Genes: Slin_5045 or Slin_6359

20. 2'-deoxyribonucleoside-diphosphate:trypanothione-disulfide 2'-oxidoreductase (MNXR18054_i), EC 1.17.4.1
   H2O + 2'-deoxyribonucleoside diphosphate + trypanothione disulfide(1+) <-> trypanothione(1+) + ribonucleoside diphosphate  (intracellular)
   Genes: Slin_5045 or Slin_6359

21. trypanothione:hydroperoxide oxidoreductase (MNXR60754_i), EC 1.11.1.15
   H2O + trypanothione disulfide(1+) + a primary alcohol <-> trypanothione(1+) + alkyl hydroperoxide  (intracellular)
   Genes: Slin_5045 or Slin_6359

22. 2'-deoxyribonucleoside-diphosphate:tryparedoxin-disulfide 2'-oxidoreductase (MNXR18053_i), EC 1.17.4.1
   H2O + 2'-deoxyribonucleoside diphosphate + Tryparedoxin disulfide <-> ribonucleoside diphosphate + Tryparedoxin  (intracellular)
   Genes: Slin_5045 or Slin_6359